One subsystem of AGORA2 Clostridium clostridioforme 90A4, a genome-scale metabolic model of Clostridium clostridioforme 90A4, version 2.01: 6 reactions and 11 genes.

- N4-(Acetyl-Beta-D-Glucosaminyl)Asparagine + H2O <=> N-acetyl-D-glucosamine + L-asparagine in the cytosol. 1-beta-Aspartyl-N-acetyl-D-glucosaminylamine L-asparaginohydrolase, encoded by WP_002586169.1.
- CMP-N-acetyl-beta-neuraminate(2-) + alpha-N-acetylneuraminosyl-(2->3)-beta-D-galactosyl-(1->4)-beta-D-glucosylceramide(1-) <=> CMP + GD3 + H+ in the cytosol. CMP-N-acetylneuraminate:alpha-N-acetylneuraminyl-2,3-beta-D-galactoside alpha-2,8-N-acetylneuraminyltransferase, encoded by HMPREF1081_RS26230.
- alpha-N-Acetylneuraminyl-2,3-beta-D-galactosyl-R + CMP-N-acetyl-beta-neuraminate(2-) <=> alpha-N-Acetylneuraminyl-2,8-alpha-N-acetylneuraminyl-2,3-beta-D- galactosyl-R + CMP + H+ in the cytosol. CMP-N-acetylneuraminate:alpha-N-acetylneuraminyl-2,3-beta-D-galactoside alpha-2,8-N-acetylneuraminyltransferase, encoded by HMPREF1081_RS26230.
- N-acetylneuraminate + GT1b <=> GQ1 + H2O in the cytosol. Acylneuraminyl hydrolase, encoded by HMPREF1081_RS19245.
- N-acetylneuraminate + D-galactosyl-N-acylsphingosine + H+ <=> N-Acetylneuraminyl-Galactosylceramide + H2O in the cytosol. Acylneuraminyl hydrolase, encoded by HMPREF1081_RS19245.
- ganglioside GM1 + H2O <=> N-Acetyl-D-galactosaminyl-1,4-beta-N-acetylneuraminyl-2,3-alpha-D- galactosyl-1,4-beta-D-glucosylceramide + D-Galactose in the cytosol. D-Galactosyl-N-acetyl-D-galactosaminyl-(N-acetylneuraminyl)-D- galactosyl-D-glucosylceramide galactohydrolase, encoded by HMPREF1081_RS05715 or WP_002584375.1 or HMPREF1081_RS05740 or WP_002584604.1 or HMPREF1081_RS07715 or HMPREF1081_RS25845 or HMPREF1081_RS07355 or HMPREF1081_RS15475.

Genes: WP_002586169.1, HMPREF1081_RS26230, HMPREF1081_RS19245, HMPREF1081_RS05715, WP_002584375.1, HMPREF1081_RS05740, WP_002584604.1, HMPREF1081_RS07715, HMPREF1081_RS25845, HMPREF1081_RS07355, HMPREF1081_RS15475

Subsystem: N-glycan degradation